Path2Models BMID000000141285: Glucosinolate biosynthesis
Organism: Escherichia coli O9:H4 (strain HS)
3 reactions and 4 genes.
The model assigns no subsystems; reactions are grouped by the KEGG pathway of their KEGG reaction, so a group may be only a fragment of its pathway. Arrows are two-way because the pipeline did not curate directions.

1. L-Valine:2-oxoglutarate aminotransferase (MNXR32586_i), EC 2.6.1.42, 2.6.1.6
   3-methyl-2-oxobutanoate + L-glutamate <=> L-valine zwitterion + 2-oxoglutarate  (intracellular)
   Genes: EcHS_A3987 or EcHS_A2439 or EcHS_A3775 or MetaCyc_GHHI_3980_MONOMER

2. L-Isoleucine:2-oxoglutarate aminotransferase (MNXR31743_i), EC 2.6.1.42, 2.6.1.67
   2-oxoglutarate + L-isoleucine zwitterion <=> (S)-3-methyl-2-oxovalerate + L-glutamate  (intracellular)
   Genes: EcHS_A3987 or MetaCyc_GHHI_3980_MONOMER

3. L-Leucine:2-oxoglutarate aminotransferase (MNXR31792_i), EC 2.6.1.42, 2.6.1.6, 2.6.1.67
   4-methyl-2-oxopentanoate + L-glutamate <=> L-leucine zwitterion + 2-oxoglutarate  (intracellular)
   Genes: EcHS_A3987 or MetaCyc_GHHI_3980_MONOMER

Genes: EcHS_A3987, EcHS_A2439, EcHS_A3775, MetaCyc_GHHI_3980_MONOMER